Pathway: Valine, leucine and isoleucine degradation - Mycobacterium tuberculosis Beijing/NITR203
KEGG pathway mtj00280
Organism: Mycobacterium tuberculosis Beijing/NITR203 (Prokaryotes > Bacteria > Actinomycetota > Mycobacterium)
Derived from the reference map by orthology, which does not show that the pathway is active here.
Class: Metabolism > Amino acid metabolism

[Propanoyl-CoA metabolism, propanoyl-CoA => succinyl-CoA (module M00741, complete in this genome)]
(1) Propanoyl-CoA => (S)-Methylmalonyl-CoA. ATP + Propanoyl-CoA + HCO3- <=> ADP + Orthophosphate + (S)-Methylmalonyl-CoA (R01859, EC 6.4.1.3). Catalysed by acetyl-CoA/propionyl-CoA/long-chain acyl-CoA carboxylase, biotin carboxylase, biotin carboxyl carrier protein: J112_17655; acetyl-CoA/propionyl-CoA carboxylase carboxyl transferase subunit: J112_12065; propionyl-CoA/long-chain acyl-CoA carboxylase carboxyl transferase subunit: J112_17630; acyl-CoA carboxylase epsilon subunit: J112_17635.
(2) (S)-Methylmalonyl-CoA <=> (R)-Methylmalonyl-CoA. (R)-Methylmalonyl-CoA <=> (S)-Methylmalonyl-CoA (R02765, EC 5.1.99.1). Catalysed by methylmalonyl-CoA/ethylmalonyl-CoA epimerase: J112_07125.
(3) (R)-Methylmalonyl-CoA <=> Succinyl-CoA (R00833, EC 5.4.99.2). Catalysed by methylmalonyl-CoA mutase: J112_08015, J112_08020.

[Leucine degradation, leucine => acetoacetate + acetyl-CoA (module M00036, partly present)]
(1) L-Leucine <=> 4-Methyl-2-oxopentanoate. L-Leucine + 2-Oxoglutarate <=> 4-Methyl-2-oxopentanoate + L-Glutamate (R01090, EC 2.6.1.42). Catalysed by branched-chain amino acid aminotransferase: J112_11850.
(2) 4-Methyl-2-oxopentanoate + Enzyme N6-(lipoyl)lysine => [Dihydrolipoyllysine-residue (2-methylpropanoyl)transferase] S-(3-methylbutanoyl)dihydrolipoyllysine. 4-Methyl-2-oxopentanoate + Thiamin diphosphate <=> 3-Methyl-1-hydroxybutyl-ThPP + CO2 (R07601, EC 1.2.4.4). Catalysed by 2-oxoisovalerate dehydrogenase E1 component subunit alpha: J112_13395; 2-oxoisovalerate dehydrogenase E1 component subunit beta: J112_13390. Then: 3-Methyl-1-hydroxybutyl-ThPP + Enzyme N6-(lipoyl)lysine <=> [Dihydrolipoyllysine-residue (2-methylpropanoyl)transferase] S-(3-methylbutanoyl)dihydrolipoyllysine + Thiamin diphosphate (R07602, EC 1.2.4.4). Catalysed by 2-oxoisovalerate dehydrogenase E1 component subunit alpha: J112_13395; 2-oxoisovalerate dehydrogenase E1 component subunit beta: J112_13390.
(3) [Dihydrolipoyllysine-residue (2-methylpropanoyl)transferase] S-(3-methylbutanoyl)dihydrolipoyllysine => 3-Methylbutanoyl-CoA + Enzyme N6-(dihydrolipoyl)lysine. 3-Methylbutanoyl-CoA + Enzyme N6-(dihydrolipoyl)lysine <=> CoA + [Dihydrolipoyllysine-residue (2-methylpropanoyl)transferase] S-(3-methylbutanoyl)dihydrolipoyllysine (R04097, EC 2.3.1.168). Catalysed by 2-oxoisovalerate dehydrogenase E2 component (dihydrolipoyl transacylase): J112_13385.
(4) Enzyme N6-(dihydrolipoyl)lysine => Enzyme N6-(lipoyl)lysine. Enzyme N6-(dihydrolipoyl)lysine + NAD+ <=> Enzyme N6-(lipoyl)lysine + NADH + H+ (R07618, EC 1.8.1.4). Catalysed by dihydrolipoyl dehydrogenase: J112_02460.
(5) From the product of step 3: 3-Methylbutanoyl-CoA => 3-Methylcrotonyl-CoA. 3-Methylbutanoyl-CoA + FAD <=> 3-Methylcrotonyl-CoA + FADH2 (R04095, EC 1.3.8.7). Catalysed by acyl-CoA dehydrogenase: J112_05265, J112_00720, J112_00850, J112_01255, J112_16840.
(6) 3-Methylcrotonyl-CoA => 3-Methylglutaconyl-CoA. ATP + 3-Methylcrotonyl-CoA + HCO3- <=> ADP + Orthophosphate + 3-Methylglutaconyl-CoA (R04138, EC 6.4.1.4). Catalysed by 3-methylcrotonyl-CoA carboxylase alpha subunit: J112_13415; 3-methylcrotonyl-CoA carboxylase beta subunit: J112_13420.
(7) 3-Methylglutaconyl-CoA <=> (S)-3-Hydroxy-3-methylglutaryl-CoA. Reaction R02085. No gene is listed for this step.
(8) (S)-3-Hydroxy-3-methylglutaryl-CoA => Acetoacetate. Reaction R01360. No gene is listed for this step.

[Further reactions]
3-Methyl-2-oxobutanoic acid + Thiamin diphosphate => 2-Methyl-1-hydroxypropyl-ThPP. 3-Methyl-2-oxobutanoic acid + Thiamin diphosphate <=> 2-Methyl-1-hydroxypropyl-ThPP + CO2 (R07599, EC 1.2.4.4). Catalysed by 2-oxoisovalerate dehydrogenase E1 component subunit alpha: J112_13395; 2-oxoisovalerate dehydrogenase E1 component subunit beta: J112_13390.
2-Methyl-1-hydroxypropyl-ThPP + Enzyme N6-(lipoyl)lysine <=> [Dihydrolipoyllysine-residue (2-methylpropanoyl)transferase] S-(2-methylpropanoyl)dihydrolipoyllysine + Thiamin diphosphate (R07600, EC 1.2.4.4). Catalysed by 2-oxoisovalerate dehydrogenase E1 component subunit alpha: J112_13395; 2-oxoisovalerate dehydrogenase E1 component subunit beta: J112_13390.
(S)-3-Methyl-2-oxopentanoic acid + Thiamin diphosphate => 2-Methyl-1-hydroxybutyl-ThPP. (S)-3-Methyl-2-oxopentanoic acid + Thiamin diphosphate <=> 2-Methyl-1-hydroxybutyl-ThPP + CO2 (R07603, EC 1.2.4.4). Catalysed by 2-oxoisovalerate dehydrogenase E1 component subunit alpha: J112_13395; 2-oxoisovalerate dehydrogenase E1 component subunit beta: J112_13390.
Enzyme N6-(lipoyl)lysine + 2-Methyl-1-hydroxybutyl-ThPP => [Dihydrolipoyllysine-residue (2-methylpropanoyl)transferase] S-(2-methylbutanoyl)dihydrolipoyllysine + Thiamin diphosphate. 2-Methyl-1-hydroxybutyl-ThPP + Enzyme N6-(lipoyl)lysine <=> [Dihydrolipoyllysine-residue (2-methylpropanoyl)transferase] S-(2-methylbutanoyl)dihydrolipoyllysine + Thiamin diphosphate (R07604, EC 1.2.4.4). Catalysed by 2-oxoisovalerate dehydrogenase E1 component subunit alpha: J112_13395; 2-oxoisovalerate dehydrogenase E1 component subunit beta: J112_13390.
[Dihydrolipoyllysine-residue (2-methylpropanoyl)transferase] S-(2-methylbutanoyl)dihydrolipoyllysine => (S)-2-Methylbutanoyl-CoA + Enzyme N6-(dihydrolipoyl)lysine. (S)-2-Methylbutanoyl-CoA + Enzyme N6-(dihydrolipoyl)lysine <=> CoA + [Dihydrolipoyllysine-residue (2-methylpropanoyl)transferase] S-(2-methylbutanoyl)dihydrolipoyllysine (R03174, EC 2.3.1.168). Catalysed by 2-oxoisovalerate dehydrogenase E2 component (dihydrolipoyl transacylase): J112_13385.
(S)-2-Methylbutanoyl-CoA => 2-Methylbut-2-enoyl-CoA. (S)-2-Methylbutanoyl-CoA + Acceptor <=> 2-Methylbut-2-enoyl-CoA + Reduced acceptor (R03172, EC 1.3.8.5, 1.3.8.7). Catalysed by acyl-CoA dehydrogenase: J112_05265, J112_00720, J112_00850, J112_01255, J112_16840; short-chain 2-methylacyl-CoA dehydrogenase: J112_13410.
2-Methylbut-2-enoyl-CoA => (2S,3S)-3-Hydroxy-2-methylbutanoyl-CoA. (2S,3S)-3-Hydroxy-2-methylbutanoyl-CoA <=> 2-Methylbut-2-enoyl-CoA + H2O (R04204, EC 4.2.1.17). Catalysed by enoyl-CoA hydratase: J112_05780, J112_13330, J112_07905, J112_16280; 3-hydroxyacyl-CoA dehydrogenase / enoyl-CoA hydratase / 3-hydroxybutyryl-CoA epimerase: J112_04625.
(2S,3S)-3-Hydroxy-2-methylbutanoyl-CoA <=> 2-Methylacetoacetyl-CoA. (2S,3S)-3-Hydroxy-2-methylbutanoyl-CoA + NAD+ <=> 2-Methylacetoacetyl-CoA + NADH + H+ (R04203, EC 1.1.1.35). Catalysed by 3-hydroxyacyl-CoA dehydrogenase / enoyl-CoA hydratase / 3-hydroxybutyryl-CoA epimerase: J112_04625.
2-Methylacetoacetyl-CoA => Propanoyl-CoA + Acetyl-CoA. Propanoyl-CoA + Acetyl-CoA <=> CoA + 2-Methylacetoacetyl-CoA (R00927, EC 2.3.1.16). Catalysed by acetyl-CoA acyltransferase: J112_14935.
Acetyl-CoA <=> Acetoacetyl-CoA. 2 Acetyl-CoA <=> CoA + Acetoacetyl-CoA (R00238, EC 2.3.1.16, 2.3.1.9). Catalysed by acetyl-CoA C-acetyltransferase: J112_18965, J112_19090, J112_19145, J112_05800, J112_01320, J112_07130, J112_04935, J112_09950; acetyl-CoA acyltransferase: J112_14935.
[Dihydrolipoyllysine-residue (2-methylpropanoyl)transferase] S-(2-methylpropanoyl)dihydrolipoyllysine => 2-Methylpropanoyl-CoA + Enzyme N6-(dihydrolipoyl)lysine. 2-Methylpropanoyl-CoA + Enzyme N6-(dihydrolipoyl)lysine <=> CoA + [Dihydrolipoyllysine-residue (2-methylpropanoyl)transferase] S-(2-methylpropanoyl)dihydrolipoyllysine (R02662, EC 2.3.1.168). Catalysed by 2-oxoisovalerate dehydrogenase E2 component (dihydrolipoyl transacylase): J112_13385.
2-Methylpropanoyl-CoA => 2-Methylprop-2-enoyl-CoA. 2-Methylpropanoyl-CoA + Acceptor <=> 2-Methylprop-2-enoyl-CoA + Reduced acceptor (R02661, EC 1.3.8.5, 1.3.8.7). Catalysed by acyl-CoA dehydrogenase: J112_05265, J112_00720, J112_00850, J112_01255, J112_16840; short-chain 2-methylacyl-CoA dehydrogenase: J112_13410.
2-Methylprop-2-enoyl-CoA => (S)-3-Hydroxyisobutyryl-CoA. 2-Methylprop-2-enoyl-CoA + H2O <=> (S)-3-Hydroxyisobutyryl-CoA (R04224, EC 4.2.1.17). Catalysed by enoyl-CoA hydratase: J112_05780, J112_13330, J112_07905, J112_16280; 3-hydroxyacyl-CoA dehydrogenase / enoyl-CoA hydratase / 3-hydroxybutyryl-CoA epimerase: J112_04625.
(S)-3-Hydroxyisobutyrate <=> (S)-Methylmalonate semialdehyde. (S)-3-Hydroxyisobutyrate + NAD+ <=> (S)-Methylmalonate semialdehyde + NADH + H+ (R05066, EC 1.1.1.31). Catalysed by 3-hydroxyisobutyrate dehydrogenase: J112_04040.
(S)-Methylmalonate semialdehyde => Methylmalonate. (S)-Methylmalonate semialdehyde + NAD+ + H2O <=> Methylmalonate + NADH + H+ (R03869, EC 1.2.1.3). Catalysed by aldehyde dehydrogenase (NAD+): J112_01215, J112_04130, J112_00805.
3-Methylcrotonyl-CoA <=> 3-Hydroxyisovaleryl-CoA. 3-Hydroxyisovaleryl-CoA <=> 3-Methylcrotonyl-CoA + H2O (R04137, EC 4.2.1.17). Catalysed by enoyl-CoA hydratase: J112_05780, J112_13330, J112_07905, J112_16280; 3-hydroxyacyl-CoA dehydrogenase / enoyl-CoA hydratase / 3-hydroxybutyryl-CoA epimerase: J112_04625.
Acetoacetate <=> Acetoacetyl-CoA. Succinyl-CoA + Acetoacetate <=> Succinate + Acetoacetyl-CoA (R00410, EC 2.8.3.5). Catalysed by 3-oxoacid CoA-transferase subunit A: J112_13430; 3-oxoacid CoA-transferase subunit B: J112_13425.
L-Valine <=> 3-Methyl-2-oxobutanoic acid. L-Valine + 2-Oxoglutarate <=> 3-Methyl-2-oxobutanoic acid + L-Glutamate (R01214, EC 2.6.1.42). Catalysed by branched-chain amino acid aminotransferase: J112_11850.
2-Methyl-3-oxopropanoate => Propanoyl-CoA. 2-Methyl-3-oxopropanoate + CoA + NAD+ <=> Propanoyl-CoA + CO2 + NADH + H+ (R00922, EC 1.2.1.27). Catalysed by malonate-semialdehyde dehydrogenase (acetylating) / methylmalonate-semialdehyde dehydrogenase: J112_04050.
L-Isoleucine <=> (S)-3-Methyl-2-oxopentanoic acid. L-Isoleucine + 2-Oxoglutarate <=> (S)-3-Methyl-2-oxopentanoic acid + L-Glutamate (R02199, EC 2.6.1.42). Catalysed by branched-chain amino acid aminotransferase: J112_11850.
L-3-Aminoisobutanoate <=> (S)-Methylmalonate semialdehyde. L-3-Aminoisobutanoate + 2-Oxoglutarate <=> (S)-Methylmalonate semialdehyde + L-Glutamate (R04188, EC 2.6.1.22). Catalysed by 4-aminobutyrate aminotransferase / (S)-3-amino-2-methylpropionate transaminase / 5-aminovalerate transaminase: J112_13885.

[Modules complete in this genome]
Propanoyl-CoA metabolism, propanoyl-CoA => succinyl-CoA (M00741)
